1163742.3 (emmamglass/PATHGENN): Phenylalanine metabolism
Organism: Helicobacter pylori PeCan18
6 reactions and 7 genes.
The model file names no subsystems; reactions are grouped by the subsystem or pathway that their identifiers have in BiGG, VMH, KEGG or MetaCyc, so a group may be only a fragment of its pathway.
Gene identifiers with a prefix, such as hca:HPPC18_03260, appear to be sequence matches in KEGG and can belong to other species.

- L-Glutamate + Phenylpyruvate <-> 2-Oxoglutarate + L-Phenylalanine in the cytosol. Phenylalanine Transaminase (EC 2.6.1.1, 2.6.1.5, 2.6.1.57), encoded by hca:HPPC18_03260 or mdv:C5Q96_00430.
- 2-Phenylacetamide + H2O + H+ <-> NH3 + PACT in the cytosol. 2-phenylacetamide amidohydrolase (EC 3.5.1.4), encoded by hca:HPPC18_01480 or vei:Veis_0353.
- PACT + ATP + CoA -> Phenylacetyl-CoA + PPi + AMP + 2 H+ in the cytosol. Phenylacetate-Coa Ligase (EC 6.2.1.30), encoded by dwd:DSCW_47150.
- 2-Hydroxy-6-ketononatrienedioate + H2O -> H+ + Fumarate + Oxopent-4-enoate in the cytosol. 2-hydroxy-6-ketononotrienedioate hydrolase (EC 3.7.1.-, 3.7.1.14), encoded by crx:CRECT_1183.
- Oxopent-4-enoate + H2O <-> 4-Hydroxy-2-oxovalerate in the cytosol. 2-oxopent-4-enoate hydratase (EC 4.2.1.80), encoded by ebw:BWG_0239.
- 2-Hydroxy-6-oxonona-2,4-diene-1,9-dioate + H2O -> Succinate + H+ + Oxopent-4-enoate in the cytosol. 2-Hydroxy-6-Oxonona-2,4-Diene-1,9-Dioate Succinylhydrolase (EC 3.7.1.-, 3.7.1.14), encoded by crx:CRECT_1183.

Genes: dwd:DSCW_47150, hca:HPPC18_03260, mdv:C5Q96_00430, hca:HPPC18_01480, vei:Veis_0353, ebw:BWG_0239, crx:CRECT_1183